Urea cycle in Enterococcus faecalis ATCC 35038
Subsystem of AGORA2 Enterococcus faecalis ATCC 35038, a genome-scale metabolic model of Enterococcus faecalis ATCC 35038, version 2.01. It holds 6 reactions and 8 genes.

- L-Glutamate 5-semialdehyde → 1-Pyrroline-5-carboxylate + H2O + H+ in the cytosol. L-Glutamate 5-Semialdehyde Dehydratase (Spontaneous), no gene assigned. Rhea 28237; KEGG R03314; MetaNetX MNXR99897.
- L-arginine + Glycine ⇌ guanidinoacetic acid + Ornithine in the cytosol. Glycine Amidinotransferase, Cytosolic (EC 2.1.4.1), encoded by WMK_RS03490. MetaNetX MNXR100312.
- Carbamoyl phosphate + Ornithine ⇌ L-citrulline + H+ + phosphate in the cytosol. ornithine carbamoyltransferase (EC 2.1.3.3), encoded by 1169290.3.156_21.peg or 1169290.3.2234_21.peg. MetaNetX MNXR51003.
- L-citrulline + H2O + 2 H+ → CO2 + Ammonium + Ornithine in the cytosol. L Citrulline N5 carbamoyldihydrolase, encoded by WMK_RS05955 or WP_002367364.1 or WP_002355428.1.
- H+ + Ornithine → CO2 + Putrescine in the cytosol. Ornithine Decarboxylase (EC 4.1.1.17), encoded by WP_025189644.1 or WMK_RS10260. Rhea 22967; KEGG R00670; MetaNetX MNXR102209.
- S-Adenosylmethioninamine + Putrescine → 5-Methylthioadenosine + H+ + Spermidine in the cytosol. Spermidine Synthase (EC 2.5.1.16), no gene assigned. KEGG R01920; MetaNetX MNXR95860.